A KEGG organism pathway
Organism: Chryseobacterium sp. C-71 (Prokaryotes > Bacteria > Bacteroidota > Chryseobacterium)
Projected from a reference pathway through KEGG orthologs, so not all of it need apply to this organism.

## Genes
LNP04_09395: undecaprenyl/decaprenyl-phosphate alpha-N-acetylglucosaminyl 1-phosphate transferase [K02851; EC 2.7.8.33, 2.7.8.35]

The pathway described above: O-Antigen repeat unit biosynthesis - Chryseobacterium sp. C-71
KEGG pathway ctur00542
Class: Metabolism > Glycan biosynthesis and metabolism

O-antigen is a repetitive glycan polymer synthesized as the most variable part in the lipopolysaccharide (LPS) biosynthesis (map00541). Structural diversity of O-antigen repeat units results from genetic diversity as summarized here for completely sequenced Escherichia coli genomes, many of which are for pathogenic strains.
